A KEGG organism pathway
Organism: Pseudoalteromonas maricaloris SCSIO 43202 (Prokaryotes > Bacteria > other Gammaproteobacteria > Pseudoalteromonas)
Genes are placed on KEGG's reference pathway by orthology. The organism may not use every step.

Genes:
* CTT31_09950: DNA polymerase III subunit epsilon [K02342; EC 2.7.7.7]
* CTT31_12405: DNA polymerase III subunit epsilon [K02342; EC 2.7.7.7]
* CTT31_15170: 3'-5' exonuclease [K02342; EC 2.7.7.7]
* CTT31_19215: DNA polymerase III subunit epsilon [K02342; EC 2.7.7.7]
* CTT31_11600: DNA polymerase III subunit alpha [K02337; EC 2.7.7.7]
* CTT31_06300: AAA family ATPase [K02343; EC 2.7.7.7]
* holB (CTT31_09545): DNA polymerase III subunit delta' [K02341; EC 2.7.7.7]
* holA (CTT31_13535): DNA polymerase III subunit delta [K02340; EC 2.7.7.7]
* CTT31_03280: DNA polymerase III subunit chi [K02339; EC 2.7.7.7]
* CTT31_00010: DNA polymerase III subunit beta [K02338; EC 2.7.7.7]
* CTT31_02080: replicative DNA helicase [K02314; EC 5.6.2.3]
* CTT31_15525: DNA primase [K02316; EC 2.7.7.101]
* CTT31_16520: single-stranded DNA-binding protein [K03111]
* CTT31_12410: ribonuclease HI [K03469; EC 3.1.26.4]
* CTT31_11605: ribonuclease HII [K03470; EC 3.1.26.4]
* CTT31_01385: DNA polymerase I [K02335; EC 2.7.7.7]
* ligA (CTT31_14985): DNA ligase (NAD(+)) LigA [K01972; EC 6.5.1.2]

Name of this pathway: DNA replication - Pseudoalteromonas maricaloris SCSIO 43202
KEGG pathway pfli03030
Class: Genetic Information Processing > Replication and repair
